Pathway: Biosynthesis of secondary metabolites - Acinetobacter larvae (part 1 of 2)
KEGG pathway ala01110
Organism: Acinetobacter larvae (Prokaryotes > Bacteria > other Gammaproteobacteria > Acinetobacter)
Projected from a reference pathway through KEGG orthologs, so not all of it need apply to this organism.
Class: Pathway map

Valine/isoleucine biosynthesis, pyruvate => valine / 2-oxobutanoate => isoleucine (module M00019, complete in this genome)
Step 1: Pyruvate <=> (S)-2-Acetolactate. (S)-2-Acetolactate + CO2 <=> 2 Pyruvate (R00226, EC 2.2.1.6). Catalysed by acetolactate synthase I/II/III large subunit: BFG52_11165, BFG52_13200; acetolactate synthase I/III small subunit: BFG52_13195.
Step 2: (S)-2-Acetolactate <=> 3-Hydroxy-3-methyl-2-oxobutanoic acid (R05071, EC 1.1.1.86). Catalysed by ketol-acid reductoisomerase: BFG52_13190.
Step 3: 3-Hydroxy-3-methyl-2-oxobutanoic acid <=> (R)-2,3-Dihydroxy-3-methylbutanoate. (R)-2,3-Dihydroxy-3-methylbutanoate + NADP+ <=> 3-Hydroxy-3-methyl-2-oxobutanoic acid + NADPH + H+ (R04440, EC 1.1.1.86). Catalysed by ketol-acid reductoisomerase: BFG52_13190.
* Alternative to steps 2-3: (S)-2-Acetolactate => (R)-2,3-Dihydroxy-3-methylbutanoate. (R)-2,3-Dihydroxy-3-methylbutanoate + NADP+ <=> (S)-2-Acetolactate + NADPH + H+ (R04439, EC 1.1.1.86). Catalysed by ketol-acid reductoisomerase: BFG52_13190.
Step 4: (R)-2,3-Dihydroxy-3-methylbutanoate <=> 3-Methyl-2-oxobutanoic acid. (R)-2,3-Dihydroxy-3-methylbutanoate <=> 3-Methyl-2-oxobutanoic acid + H2O (R04441, EC 4.2.1.9). Catalysed by dihydroxy-acid dehydratase: BFG52_00175.
Step 5: 3-Methyl-2-oxobutanoic acid <=> L-Valine. L-Valine + 2-Oxoglutarate <=> 3-Methyl-2-oxobutanoic acid + L-Glutamate (R01214, EC 2.6.1.42). Catalysed by branched-chain amino acid aminotransferase: BFG52_03215.
Step 6: New starting compound: 2-Oxobutanoate <=> (S)-2-Aceto-2-hydroxybutanoate. Pyruvate + 2-Oxobutanoate <=> (S)-2-Aceto-2-hydroxybutanoate + CO2 (R08648, EC 2.2.1.6). Catalysed by acetolactate synthase I/II/III large subunit: BFG52_11165, BFG52_13200; acetolactate synthase I/III small subunit: BFG52_13195.
Step 7: (S)-2-Aceto-2-hydroxybutanoate <=> (R)-3-Hydroxy-3-methyl-2-oxopentanoate (R05069, EC 1.1.1.86). Catalysed by ketol-acid reductoisomerase: BFG52_13190.
Step 8: (R)-3-Hydroxy-3-methyl-2-oxopentanoate <=> (R)-2,3-Dihydroxy-3-methylpentanoate. (R)-2,3-Dihydroxy-3-methylpentanoate + NADP+ <=> (R)-3-Hydroxy-3-methyl-2-oxopentanoate + NADPH + H+ (R05068, EC 1.1.1.86). Catalysed by ketol-acid reductoisomerase: BFG52_13190.
Step 9: (R)-2,3-Dihydroxy-3-methylpentanoate <=> (S)-3-Methyl-2-oxopentanoic acid. (R)-2,3-Dihydroxy-3-methylpentanoate <=> (S)-3-Methyl-2-oxopentanoic acid + H2O (R05070, EC 4.2.1.9). Catalysed by dihydroxy-acid dehydratase: BFG52_00175.
Step 10: (S)-3-Methyl-2-oxopentanoic acid <=> L-Isoleucine. L-Isoleucine + 2-Oxoglutarate <=> (S)-3-Methyl-2-oxopentanoic acid + L-Glutamate (R02199, EC 2.6.1.42). Catalysed by branched-chain amino acid aminotransferase: BFG52_03215.

Histidine biosynthesis, PRPP => histidine (module M00026, complete in this genome)
Step 1: 5-Phospho-alpha-D-ribose 1-diphosphate <=> 1-(5-Phospho-D-ribosyl)-ATP. 1-(5-Phospho-D-ribosyl)-ATP + Diphosphate <=> ATP + 5-Phospho-alpha-D-ribose 1-diphosphate (R01071, EC 2.4.2.17). Catalysed by ATP phosphoribosyltransferase: BFG52_14110; ATP phosphoribosyltransferase regulatory subunit: BFG52_12045.
Step 2: 1-(5-Phospho-D-ribosyl)-ATP <=> Phosphoribosyl-AMP. 1-(5-Phospho-D-ribosyl)-ATP + H2O <=> Phosphoribosyl-AMP + Diphosphate (R04035, EC 3.6.1.31). Catalysed by phosphoribosyl-AMP cyclohydrolase / phosphoribosyl-ATP pyrophosphohydrolase: BFG52_14005.
Step 3: Phosphoribosyl-AMP <=> 5-(5-Phospho-D-ribosylaminoformimino)-1-(5-phosphoribosyl)-imidazole-4-carboxamide. Phosphoribosyl-AMP + H2O <=> 5-(5-Phospho-D-ribosylaminoformimino)-1-(5-phosphoribosyl)-imidazole-4-carboxamide (R04037, EC 3.5.4.19). Catalysed by phosphoribosyl-AMP cyclohydrolase / phosphoribosyl-ATP pyrophosphohydrolase: BFG52_14005.
Step 4: 5-(5-Phospho-D-ribosylaminoformimino)-1-(5-phosphoribosyl)-imidazole-4-carboxamide <=> N-(5'-Phospho-D-1'-ribulosylformimino)-5-amino-1-(5''-phospho-D-ribosyl)-4-imidazolecarboxamide (R04640, EC 5.3.1.16). Catalysed by phosphoribosylformimino-5-aminoimidazole carboxamide ribotide isomerase: BFG52_01340.
Step 5: N-(5'-Phospho-D-1'-ribulosylformimino)-5-amino-1-(5''-phospho-D-ribosyl)-4-imidazolecarboxamide <=> D-erythro-1-(Imidazol-4-yl)glycerol 3-phosphate. N-(5'-Phospho-D-1'-ribulosylformimino)-5-amino-1-(5''-phospho-D-ribosyl)-4-imidazolecarboxamide + L-Glutamine <=> D-erythro-1-(Imidazol-4-yl)glycerol 3-phosphate + 1-(5'-Phosphoribosyl)-5-amino-4-imidazolecarboxamide + L-Glutamate (R04558, EC 4.3.2.10). Catalysed by imidazole glycerol-phosphate synthase subunit HisF: BFG52_01325; imidazole glycerol-phosphate synthase subunit HisH: BFG52_01360.
Step 6: D-erythro-1-(Imidazol-4-yl)glycerol 3-phosphate <=> 3-(Imidazol-4-yl)-2-oxopropyl phosphate. D-erythro-1-(Imidazol-4-yl)glycerol 3-phosphate <=> 3-(Imidazol-4-yl)-2-oxopropyl phosphate + H2O (R03457, EC 4.2.1.19). Catalysed by imidazoleglycerol-phosphate dehydratase: BFG52_01365.
Step 7: 3-(Imidazol-4-yl)-2-oxopropyl phosphate <=> L-Histidinol phosphate. L-Histidinol phosphate + 2-Oxoglutarate <=> 3-(Imidazol-4-yl)-2-oxopropyl phosphate + L-Glutamate (R03243, EC 2.6.1.9). Catalysed by histidinol-phosphate aminotransferase: BFG52_14100.
Step 8: L-Histidinol phosphate <=> L-Histidinol. L-Histidinol phosphate + H2O <=> L-Histidinol + Orthophosphate (R03013, EC 3.1.3.15). Catalysed by histidinol-phosphatase: BFG52_13845.
Step 9: L-Histidinol <=> L-Histidinal. L-Histidinol + NAD+ <=> L-Histidinal + NADH + H+ (R03012, EC 1.1.1.23). Catalysed by histidinol dehydrogenase: BFG52_14105.
Step 10: L-Histidinal <=> L-Histidine. L-Histidinal + H2O + NAD+ <=> L-Histidine + NADH + H+ (R01163, EC 1.1.1.23). Catalysed by histidinol dehydrogenase: BFG52_14105.

Heme biosynthesis, plants and bacteria, glutamate => heme (module M00121, complete in this genome)
Step 1: L-Glutamate <=> L-Glutamyl-tRNA(Glu). tRNA(Glu) + L-Glutamate + ATP <=> L-Glutamyl-tRNA(Glu) + Diphosphate + AMP (R05578, EC 6.1.1.17). Catalysed by glutamyl-tRNA synthetase: BFG52_14585.
Step 2: L-Glutamyl-tRNA(Glu) <=> (S)-4-Amino-5-oxopentanoate. L-Glutamyl-tRNA(Glu) + NADPH + H+ <=> (S)-4-Amino-5-oxopentanoate + tRNA(Glu) + NADP+ (R04109, EC 1.2.1.70). Catalysed by glutamyl-tRNA reductase: BFG52_05030.
Step 3: (S)-4-Amino-5-oxopentanoate <=> 5-Aminolevulinate. 5-Aminolevulinate <=> (S)-4-Amino-5-oxopentanoate (R02272, EC 5.4.3.8). Catalysed by glutamate-1-semialdehyde 2,1-aminomutase: BFG52_12025.
Step 4: 5-Aminolevulinate <=> Porphobilinogen. 2 5-Aminolevulinate <=> Porphobilinogen + 2 H2O (R00036, EC 4.2.1.24). Catalysed by porphobilinogen synthase: BFG52_12355.
Step 5: Porphobilinogen <=> Hydroxymethylbilane. 4 Porphobilinogen + H2O <=> Hydroxymethylbilane + 4 Ammonia (R00084, EC 2.5.1.61). Catalysed by hydroxymethylbilane synthase: BFG52_15145.
Step 6: Hydroxymethylbilane <=> Uroporphyrinogen III. Hydroxymethylbilane <=> Uroporphyrinogen III + H2O (R03165, EC 4.2.1.75). Catalysed by uroporphyrinogen-III synthase: BFG52_15140.
Step 7: Uroporphyrinogen III <=> Coproporphyrinogen III. Uroporphyrinogen III <=> Coproporphyrinogen III + 4 CO2 (R03197, EC 4.1.1.37). Catalysed by uroporphyrinogen decarboxylase: BFG52_10900.
Step 8: Coproporphyrinogen III <=> Protoporphyrinogen IX. Coproporphyrinogen III + Oxygen <=> Protoporphyrinogen IX + 2 CO2 + 2 H2O (R03220, EC 1.3.3.3). Catalysed by coproporphyrinogen III oxidase: BFG52_01910.
Step 9: Protoporphyrinogen IX => Protoporphyrin. Protoporphyrinogen IX + 3 Acceptor <=> Protoporphyrin + 3 Reduced acceptor (R12605, EC 1.3.99.-). Catalysed by protoporphyrinogen IX oxidase: BFG52_02585.
Step 10: Protoporphyrin <=> Heme. Protoporphyrin + Fe2+ <=> Heme + 2 H+ (R00310, EC 4.98.1.1). Catalysed by protoporphyrin/coproporphyrin ferrochelatase: BFG52_01840.

Siroheme biosynthesis, glutamyl-tRNA => siroheme (module M00846, complete in this genome)
Step 1: L-Glutamyl-tRNA(Glu) <=> (S)-4-Amino-5-oxopentanoate. Reaction R04109 (BFG52_05030), as in step 2 of module M00121.
Step 2: (S)-4-Amino-5-oxopentanoate <=> 5-Aminolevulinate. Reaction R02272 (BFG52_12025), as in step 3 of module M00121.
Step 3: 5-Aminolevulinate <=> Porphobilinogen. Reaction R00036 (BFG52_12355), as in step 4 of module M00121.
Step 4: Porphobilinogen <=> Hydroxymethylbilane. Reaction R00084 (BFG52_15145), as in step 5 of module M00121.
Step 5: Hydroxymethylbilane <=> Uroporphyrinogen III. Reaction R03165 (BFG52_15140), as in step 6 of module M00121.
Step 6: Uroporphyrinogen III <=> Precorrin 2. 2 S-Adenosyl-L-methionine + Uroporphyrinogen III <=> 2 S-Adenosyl-L-homocysteine + Precorrin 2 (R03194, EC 2.1.1.107). Catalysed by uroporphyrin-III C-methyltransferase / precorrin-2 dehydrogenase / sirohydrochlorin ferrochelatase: BFG52_04180.
Step 7: Precorrin 2 <=> Sirohydrochlorin. Precorrin 2 + NAD+ <=> Sirohydrochlorin + NADH + H+ (R03947, EC 1.3.1.76). Catalysed by uroporphyrin-III C-methyltransferase / precorrin-2 dehydrogenase / sirohydrochlorin ferrochelatase: BFG52_04180.
Step 8: Sirohydrochlorin <=> Siroheme. Siroheme + 2 H+ <=> Fe2+ + Sirohydrochlorin (R02864, EC 4.99.1.4). Catalysed by uroporphyrin-III C-methyltransferase / precorrin-2 dehydrogenase / sirohydrochlorin ferrochelatase: BFG52_04180.

Shikimate pathway, phosphoenolpyruvate + erythrose-4P => chorismate (module M00022, complete in this genome)
Step 1: Phosphoenolpyruvate + D-Erythrose 4-phosphate <=> 2-Dehydro-3-deoxy-D-arabino-heptonate 7-phosphate. Phosphoenolpyruvate + D-Erythrose 4-phosphate + H2O <=> 2-Dehydro-3-deoxy-D-arabino-heptonate 7-phosphate + Orthophosphate (R01826, EC 2.5.1.54). Catalysed by 3-deoxy-7-phosphoheptulonate synthase: BFG52_08310, BFG52_08770.
Step 2: 2-Dehydro-3-deoxy-D-arabino-heptonate 7-phosphate <=> 3-Dehydroquinate. 2-Dehydro-3-deoxy-D-arabino-heptonate 7-phosphate <=> 3-Dehydroquinate + Orthophosphate (R03083, EC 4.2.3.4). Catalysed by 3-dehydroquinate synthase: BFG52_14500.
Step 3: 3-Dehydroquinate <=> 3-Dehydroshikimate. 3-Dehydroquinate <=> 3-Dehydroshikimate + H2O (R03084, EC 4.2.1.10). Catalysed by 3-dehydroquinate dehydratase II: BFG52_10130.
Step 4: 3-Dehydroshikimate <=> Shikimate. Shikimate + NADP+ <=> 3-Dehydroshikimate + NADPH + H+ (R02413, EC 1.1.1.25). Catalysed by shikimate dehydrogenase: BFG52_01900.
Step 5: Shikimate <=> Shikimate 3-phosphate. ATP + Shikimate <=> ADP + Shikimate 3-phosphate (R02412, EC 2.7.1.71). Catalysed by shikimate kinase: aroK (BFG52_14505).
Step 6: Shikimate 3-phosphate <=> 5-O-(1-Carboxyvinyl)-3-phosphoshikimate. Phosphoenolpyruvate + Shikimate 3-phosphate <=> Orthophosphate + 5-O-(1-Carboxyvinyl)-3-phosphoshikimate (R03460, EC 2.5.1.19). Catalysed by cyclohexadieny/prephenate dehydrogenase / 3-phosphoshikimate 1-carboxyvinyltransferase: BFG52_10305.
Step 7: 5-O-(1-Carboxyvinyl)-3-phosphoshikimate <=> Chorismate. 5-O-(1-Carboxyvinyl)-3-phosphoshikimate <=> Chorismate + Orthophosphate (R01714, EC 4.2.3.5). Catalysed by chorismate synthase: BFG52_06845.

Tryptophan biosynthesis, chorismate => tryptophan (module M00023, complete in this genome)
Step 1: Chorismate <=> Anthranilate. Chorismate + Ammonia <=> Anthranilate + Pyruvate + H2O (R00985, EC 4.1.3.27). Catalysed by anthranilate synthase component I: BFG52_15090; anthranilate synthase component II: BFG52_10945. Alternatively: Chorismate + L-Glutamine <=> Anthranilate + Pyruvate + L-Glutamate (R00986, EC 4.1.3.27). Catalysed by anthranilate synthase component I: BFG52_15090; anthranilate synthase component II: BFG52_10945.
Step 2: Anthranilate <=> N-(5-Phospho-D-ribosyl)anthranilate. N-(5-Phospho-D-ribosyl)anthranilate + Diphosphate <=> Anthranilate + 5-Phospho-alpha-D-ribose 1-diphosphate (R01073, EC 2.4.2.18). Catalysed by anthranilate phosphoribosyltransferase: BFG52_10940.
Step 3: N-(5-Phospho-D-ribosyl)anthranilate <=> 1-(2-Carboxyphenylamino)-1-deoxy-D-ribulose 5-phosphate (R03509, EC 5.3.1.24). Catalysed by phosphoribosylanthranilate isomerase: BFG52_03385.
Step 4: 1-(2-Carboxyphenylamino)-1-deoxy-D-ribulose 5-phosphate <=> Indoleglycerol phosphate. 1-(2-Carboxyphenylamino)-1-deoxy-D-ribulose 5-phosphate <=> Indoleglycerol phosphate + CO2 + H2O (R03508, EC 4.1.1.48). Catalysed by indole-3-glycerol phosphate synthase: BFG52_10935.
Step 5: Indoleglycerol phosphate <=> L-Tryptophan. L-Serine + Indoleglycerol phosphate <=> L-Tryptophan + D-Glyceraldehyde 3-phosphate + H2O (R02722, EC 4.2.1.20). Catalysed by tryptophan synthase alpha chain: BFG52_07120, BFG52_13290; tryptophan synthase beta chain: BFG52_03390, BFG52_07115.

Glyoxylate cycle (module M00012, complete in this genome)
Step 1: Acetyl-CoA + Oxaloacetate <=> Citrate. Citrate + CoA <=> Acetyl-CoA + H2O + Oxaloacetate (R00351, EC 2.3.3.1, 2.3.3.5). Catalysed by citrate synthase: BFG52_05100; 2-methylcitrate synthase: BFG52_10050.
Step 2: Citrate <=> cis-Aconitate. Citrate <=> cis-Aconitate + H2O (R01325, EC 4.2.1.3). Catalysed by aconitate hydratase 2 / 2-methylisocitrate dehydratase: BFG52_09345; aconitate hydratase A / 2-methylisocitrate dehydratase: BFG52_13740.
Step 3: cis-Aconitate <=> Isocitrate. Isocitrate <=> cis-Aconitate + H2O (R01900, EC 4.2.1.3). Catalysed by aconitate hydratase 2 / 2-methylisocitrate dehydratase: BFG52_09345; aconitate hydratase A / 2-methylisocitrate dehydratase: BFG52_13740.
Step 4: Isocitrate <=> Glyoxylate. Isocitrate <=> Succinate + Glyoxylate (R00479, EC 4.1.3.1). Catalysed by isocitrate/methylisocitrate lyase: BFG52_04665.
Step 5: Acetyl-CoA + Glyoxylate <=> (S)-Malate. (S)-Malate + CoA <=> Acetyl-CoA + H2O + Glyoxylate (R00472, EC 2.3.3.9). Catalysed by malate synthase: BFG52_06190.
Step 6: (S)-Malate <=> Oxaloacetate. (S)-Malate + NAD+ <=> Oxaloacetate + NADH + H+ (R00342, EC 1.1.1.37). Catalysed by malate dehydrogenase: BFG52_14215.

Threonine biosynthesis, aspartate => homoserine => threonine (module M00018, complete in this genome)
Step 1: L-Aspartate <=> 4-Phospho-L-aspartate. ATP + L-Aspartate <=> ADP + 4-Phospho-L-aspartate (R00480, EC 2.7.2.4). Catalysed by aspartate kinase: BFG52_11500.
Step 2: 4-Phospho-L-aspartate <=> L-Aspartate 4-semialdehyde. L-Aspartate 4-semialdehyde + Orthophosphate + NADP+ <=> 4-Phospho-L-aspartate + NADPH + H+ (R02291, EC 1.2.1.11). Catalysed by aspartate-semialdehyde dehydrogenase: BFG52_01805.
Step 3: L-Aspartate 4-semialdehyde <=> L-Homoserine. L-Homoserine + NAD+ <=> L-Aspartate 4-semialdehyde + NADH + H+ (R01773, EC 1.1.1.3). Catalysed by homoserine dehydrogenase: BFG52_15245. Alternatively: L-Homoserine + NADP+ <=> L-Aspartate 4-semialdehyde + NADPH + H+ (R01775, EC 1.1.1.3). Catalysed by homoserine dehydrogenase: BFG52_15245.
Step 4: L-Homoserine <=> O-Phospho-L-homoserine. ATP + L-Homoserine <=> ADP + O-Phospho-L-homoserine (R01771, EC 2.7.1.39). Catalysed by homoserine kinase type II: BFG52_01330.
Step 5: O-Phospho-L-homoserine <=> L-Threonine. O-Phospho-L-homoserine + H2O <=> L-Threonine + Orthophosphate (R01466, EC 4.2.3.1). Catalysed by threonine synthase: BFG52_15250.

Leucine biosynthesis, 2-oxoisovalerate => 2-oxoisocaproate (module M00432, complete in this genome)
Step 1: 3-Methyl-2-oxobutanoic acid + Acetyl-CoA <=> alpha-Isopropylmalate. alpha-Isopropylmalate + CoA <=> Acetyl-CoA + 3-Methyl-2-oxobutanoic acid + H2O (R01213, EC 2.3.3.13). Catalysed by 2-isopropylmalate synthase: BFG52_14015, BFG52_14320.
Step 2: alpha-Isopropylmalate <=> (2R,3S)-3-Isopropylmalate. alpha-Isopropylmalate <=> 2-Isopropylmaleate + H2O (R03968, EC 4.2.1.33). Catalysed by 3-isopropylmalate/(R)-2-methylmalate dehydratase large subunit: BFG52_01765; 3-isopropylmalate/(R)-2-methylmalate dehydratase small subunit: BFG52_01770. Then: (2R,3S)-3-Isopropylmalate <=> 2-Isopropylmaleate + H2O (R04001, EC 4.2.1.33). Catalysed by 3-isopropylmalate/(R)-2-methylmalate dehydratase large subunit: BFG52_01765; 3-isopropylmalate/(R)-2-methylmalate dehydratase small subunit: BFG52_01770.
Step 3: (2R,3S)-3-Isopropylmalate => 4-Methyl-2-oxopentanoate. (2R,3S)-3-Isopropylmalate + NAD+ <=> (2S)-2-Isopropyl-3-oxosuccinate + NADH + H+ (R04426, EC 1.1.1.85). Catalysed by 3-isopropylmalate dehydrogenase: BFG52_01780. Then: 4-Methyl-2-oxopentanoate + CO2 <=> (2S)-2-Isopropyl-3-oxosuccinate (R01652). Non-enzymatic.

Phenylalanine biosynthesis, chorismate => phenylpyruvate => phenylalanine (module M00024, complete in this genome)
Step 1: Chorismate <=> Prephenate (R01715, EC 5.4.99.5). Catalysed by chorismate mutase / prephenate dehydratase: BFG52_10310.
Step 2: Prephenate <=> Phenylpyruvate. Prephenate <=> Phenylpyruvate + H2O + CO2 (R01373, EC 4.2.1.51). Catalysed by chorismate mutase / prephenate dehydratase: BFG52_10310.
Step 3: Phenylpyruvate <=> L-Phenylalanine. L-Phenylalanine + 2-Oxoglutarate <=> Phenylpyruvate + L-Glutamate (R00694, EC 2.6.1.1, 2.6.1.57, 2.6.1.9). Catalysed by aspartate aminotransferase: BFG52_09940; histidinol-phosphate aminotransferase: BFG52_14100; aromatic-amino-acid transaminase: BFG52_16080.

Tyrosine biosynthesis, chorismate => arogenate => tyrosine (module M00040, complete in this genome)
Step 1: Chorismate <=> Prephenate. Reaction R01715 (BFG52_10310), as in step 1 of module M00024.
Step 2: Prephenate <=> L-Arogenate. Oxaloacetate + L-Arogenate <=> L-Aspartate + Prephenate (R01731, EC 2.6.1.57). Catalysed by aromatic-amino-acid transaminase: BFG52_16080.
Step 3: L-Arogenate <=> L-Tyrosine. L-Arogenate + NAD+ <=> L-Tyrosine + CO2 + NADH + H+ (R00732, EC 1.3.1.43). Catalysed by cyclohexadieny/prephenate dehydrogenase / 3-phosphoshikimate 1-carboxyvinyltransferase: BFG52_10305.

Cysteine biosynthesis, serine => cysteine (module M00021, complete in this genome)
Step 1: L-Serine <=> O-Acetyl-L-serine. L-Serine + Acetyl-CoA <=> O-Acetyl-L-serine + CoA (R00586, EC 2.3.1.30). Catalysed by serine O-acetyltransferase: BFG52_08325, BFG52_08425, BFG52_08905.
Step 2: O-Acetyl-L-serine + Hydrogen sulfide <=> L-Cysteine. O-Acetyl-L-serine + Hydrogen sulfide <=> L-Cysteine + Acetate (R00897, EC 2.5.1.47). Catalysed by cysteine synthase: BFG52_08600.

Riboflavin biosynthesis, plants and bacteria, GTP => riboflavin/FMN/FAD (module M00125, partly present)
Step 1: GTP <=> 2,5-Diamino-6-(5-phospho-D-ribosylamino)pyrimidin-4(3H)-one. GTP + 4 H2O <=> Formate + 2,5-Diamino-6-(5-phospho-D-ribosylamino)pyrimidin-4(3H)-one + 2 Orthophosphate (R00425, EC 3.5.4.25). Catalysed by GTP cyclohydrolase II: BFG52_01915; 3,4-dihydroxy 2-butanone 4-phosphate synthase / GTP cyclohydrolase II: BFG52_16390.
Step 2: 2,5-Diamino-6-(5-phospho-D-ribosylamino)pyrimidin-4(3H)-one <=> 5-Amino-6-(5'-phosphoribosylamino)uracil. 2,5-Diamino-6-(5-phospho-D-ribosylamino)pyrimidin-4(3H)-one + H2O <=> 5-Amino-6-(5'-phosphoribosylamino)uracil + Ammonia (R03459, EC 3.5.4.26). Catalysed by diaminohydroxyphosphoribosylaminopyrimidine deaminase / 5-amino-6-(5-phosphoribosylamino)uracil reductase: BFG52_15585.
Step 3: 5-Amino-6-(5'-phosphoribosylamino)uracil <=> 5-Amino-6-(5'-phospho-D-ribitylamino)uracil. 5-Amino-6-(5'-phospho-D-ribitylamino)uracil + NADP+ <=> 5-Amino-6-(5'-phosphoribosylamino)uracil + NADPH + H+ (R03458, EC 1.1.1.193). Catalysed by diaminohydroxyphosphoribosylaminopyrimidine deaminase / 5-amino-6-(5-phosphoribosylamino)uracil reductase: BFG52_15585.
Step 4: 5-Amino-6-(5'-phospho-D-ribitylamino)uracil <=> 5-Amino-6-(1-D-ribitylamino)uracil. Reaction R07280. No gene is listed for this step.
Step 5: New starting compound: D-Ribulose 5-phosphate <=> L-3,4-Dihydroxybutan-2-one 4-phosphate. D-Ribulose 5-phosphate <=> L-3,4-Dihydroxybutan-2-one 4-phosphate + Formate (R07281, EC 4.1.99.12). Catalysed by 3,4-dihydroxy 2-butanone 4-phosphate synthase: BFG52_04265; 3,4-dihydroxy 2-butanone 4-phosphate synthase / GTP cyclohydrolase II: BFG52_16390.
Step 6: 5-Amino-6-(1-D-ribitylamino)uracil + L-3,4-Dihydroxybutan-2-one 4-phosphate <=> 6,7-Dimethyl-8-(D-ribityl)lumazine. 5-Amino-6-(1-D-ribitylamino)uracil + L-3,4-Dihydroxybutan-2-one 4-phosphate <=> 6,7-Dimethyl-8-(D-ribityl)lumazine + 2 H2O + Orthophosphate (R04457, EC 2.5.1.78). Catalysed by 6,7-dimethyl-8-ribityllumazine synthase: BFG52_16385.
Step 7: 6,7-Dimethyl-8-(D-ribityl)lumazine <=> Riboflavin. 2 6,7-Dimethyl-8-(D-ribityl)lumazine <=> Riboflavin + 5-Amino-6-(1-D-ribitylamino)uracil (R00066, EC 2.5.1.9). Catalysed by riboflavin synthase: BFG52_12520, BFG52_15575.
Step 8: Riboflavin <=> FMN. ATP + Riboflavin <=> ADP + FMN (R00549, EC 2.7.1.26). Catalysed by riboflavin kinase / FMN adenylyltransferase: BFG52_00405.
Step 9: FMN <=> FAD. ATP + FMN <=> Diphosphate + FAD (R00161, EC 2.7.7.2). Catalysed by riboflavin kinase / FMN adenylyltransferase: BFG52_00405.

C5 isoprenoid biosynthesis, non-mevalonate pathway (module M00096, partly present)
Step 1: D-Glyceraldehyde 3-phosphate + Pyruvate <=> 1-Deoxy-D-xylulose 5-phosphate. Pyruvate + D-Glyceraldehyde 3-phosphate <=> 1-Deoxy-D-xylulose 5-phosphate + CO2 (R05636, EC 2.2.1.7). Catalysed by 1-deoxy-D-xylulose-5-phosphate synthase: BFG52_01920.
Step 2: 1-Deoxy-D-xylulose 5-phosphate <=> 2-C-Methyl-D-erythritol 4-phosphate. 2-C-Methyl-D-erythritol 4-phosphate + NADP+ <=> 1-Deoxy-D-xylulose 5-phosphate + NADPH + H+ (R05688, EC 1.1.1.267). Catalysed by 1-deoxy-D-xylulose-5-phosphate reductoisomerase: BFG52_10010.
Step 3: 2-C-Methyl-D-erythritol 4-phosphate <=> 4-(Cytidine 5'-diphospho)-2-C-methyl-D-erythritol. 2-C-Methyl-D-erythritol 4-phosphate + CTP <=> 4-(Cytidine 5'-diphospho)-2-C-methyl-D-erythritol + Diphosphate (R05633, EC 2.7.7.60). Catalysed by 2-C-methyl-D-erythritol 4-phosphate cytidylyltransferase: BFG52_06975.
Step 4: 4-(Cytidine 5'-diphospho)-2-C-methyl-D-erythritol <=> 2-Phospho-4-(cytidine 5'-diphospho)-2-C-methyl-D-erythritol. 4-(Cytidine 5'-diphospho)-2-C-methyl-D-erythritol + ATP <=> 2-Phospho-4-(cytidine 5'-diphospho)-2-C-methyl-D-erythritol + ADP (R05634, EC 2.7.1.148). Catalysed by 4-diphosphocytidyl-2-C-methyl-D-erythritol kinase: BFG52_05015.
Step 5: 2-Phospho-4-(cytidine 5'-diphospho)-2-C-methyl-D-erythritol <=> 2-C-Methyl-D-erythritol 2,4-cyclodiphosphate. 2-Phospho-4-(cytidine 5'-diphospho)-2-C-methyl-D-erythritol <=> 2-C-Methyl-D-erythritol 2,4-cyclodiphosphate + CMP (R05637, EC 4.6.1.12). Catalysed by 2-C-methyl-D-erythritol 2,4-cyclodiphosphate synthase: BFG52_08780.
Step 6: 2-C-Methyl-D-erythritol 2,4-cyclodiphosphate <=> 1-Hydroxy-2-methyl-2-butenyl 4-diphosphate. 2-C-Methyl-D-erythritol 2,4-cyclodiphosphate + 2 Reduced ferredoxin <=> 1-Hydroxy-2-methyl-2-butenyl 4-diphosphate + H2O + 2 Oxidized ferredoxin (R08689, EC 1.17.7.1). Catalysed by (E)-4-hydroxy-3-methylbut-2-enyl-diphosphate synthase: BFG52_13685. Alternatively: 1-Hydroxy-2-methyl-2-butenyl 4-diphosphate + H2O + Oxidized flavodoxin <=> 2-C-Methyl-D-erythritol 2,4-cyclodiphosphate + Reduced flavodoxin (R10859, EC 1.17.7.3). Catalysed by (E)-4-hydroxy-3-methylbut-2-enyl-diphosphate synthase: BFG52_13685.
Step 7: 1-Hydroxy-2-methyl-2-butenyl 4-diphosphate <=> Isopentenyl diphosphate. 1-Hydroxy-2-methyl-2-butenyl 4-diphosphate + 2 Reduced ferredoxin + 2 H+ <=> Isopentenyl diphosphate + 2 Oxidized ferredoxin + H2O (R05884, EC 1.17.7.4). Catalysed by 4-hydroxy-3-methylbut-2-en-1-yl diphosphate reductase: BFG52_14625.
Step 8: Isopentenyl diphosphate <=> Dimethylallyl diphosphate. Reaction R01123. No gene is listed for this step.

Lysine biosynthesis, DAP aminotransferase pathway, aspartate => lysine (module M00527, partly present)
Step 1: L-Aspartate <=> 4-Phospho-L-aspartate. Reaction R00480 (BFG52_11500), as in step 1 of module M00018.
Step 2: 4-Phospho-L-aspartate <=> L-Aspartate 4-semialdehyde. Reaction R02291 (BFG52_01805), as in step 2 of module M00018.
Step 3: L-Aspartate 4-semialdehyde <=> (2S,4S)-4-Hydroxy-2,3,4,5-tetrahydrodipicolinate. L-Aspartate 4-semialdehyde + Pyruvate <=> (2S,4S)-4-Hydroxy-2,3,4,5-tetrahydrodipicolinate + H2O (R10147, EC 4.3.3.7). Catalysed by 4-hydroxy-tetrahydrodipicolinate synthase: BFG52_15835, BFG52_16180.
Step 4: (2S,4S)-4-Hydroxy-2,3,4,5-tetrahydrodipicolinate <=> 2,3,4,5-Tetrahydrodipicolinate. 2,3,4,5-Tetrahydrodipicolinate + NAD+ + H2O <=> (2S,4S)-4-Hydroxy-2,3,4,5-tetrahydrodipicolinate + NADH + H+ (R04198, EC 1.17.1.8). Catalysed by 4-hydroxy-tetrahydrodipicolinate reductase: BFG52_00235. Alternatively: 2,3,4,5-Tetrahydrodipicolinate + NADP+ + H2O <=> (2S,4S)-4-Hydroxy-2,3,4,5-tetrahydrodipicolinate + NADPH + H+ (R04199, EC 1.17.1.8). Catalysed by 4-hydroxy-tetrahydrodipicolinate reductase: BFG52_00235.
Step 5: 2,3,4,5-Tetrahydrodipicolinate <=> LL-2,6-Diaminoheptanedioate. Reaction R07613. No gene is listed for this step.
Step 6: LL-2,6-Diaminoheptanedioate <=> meso-2,6-Diaminoheptanedioate (R02735, EC 5.1.1.7). Catalysed by diaminopimelate epimerase: BFG52_12105.
Step 7: meso-2,6-Diaminoheptanedioate <=> L-Lysine. meso-2,6-Diaminoheptanedioate <=> L-Lysine + CO2 (R00451, EC 4.1.1.20). Catalysed by diaminopimelate decarboxylase: BFG52_12110.

Ubiquinone biosynthesis, prokaryotes, chorismate (+ polyprenyl-PP) => ubiquinol (module M00117, partly present)
Step 1: Chorismate <=> 4-Hydroxybenzoate. 4-Hydroxybenzoate + Pyruvate <=> Chorismate (R01302, EC 4.1.3.40). Catalysed by chorismate lyase: BFG52_09970.
Step 2: 4-Hydroxybenzoate + all-trans-Polyprenyl diphosphate <=> 4-Hydroxy-3-polyprenylbenzoate. all-trans-Polyprenyl diphosphate + 4-Hydroxybenzoate <=> 4-Hydroxy-3-polyprenylbenzoate + Diphosphate (R05000, EC 2.5.1.39). Catalysed by 4-hydroxybenzoate polyprenyltransferase: BFG52_09965.
Step 3: 4-Hydroxy-3-polyprenylbenzoate <=> 2-Polyprenylphenol. Reaction R04985. No gene is listed for this step.
Step 4: 2-Polyprenylphenol <=> 2-Polyprenyl-6-hydroxyphenol. Reaction R08768. No gene is listed for this step.
Step 5: 2-Polyprenyl-6-hydroxyphenol <=> 2-Polyprenyl-6-methoxyphenol. 2-Polyprenyl-6-hydroxyphenol + S-Adenosyl-L-methionine <=> 2-Polyprenyl-6-methoxyphenol + S-Adenosyl-L-homocysteine (R08769, EC 2.1.1.222). Catalysed by 2-polyprenyl-6-hydroxyphenyl methylase / 3-demethylubiquinone-9 3-methyltransferase: BFG52_00455.
Step 6: 2-Polyprenyl-6-methoxyphenol <=> 2-Methoxy-6-all-trans-polyprenyl-1,4-benzoquinol. 2-Polyprenyl-6-methoxyphenol + Oxygen <=> 2-Methoxy-6-all-trans-polyprenyl-1,4-benzoquinol + H2O (R12658, EC 1.14.13.-). Catalysed by 2-octaprenyl-6-methoxyphenol hydroxylase: BFG52_11380.
Step 7: 2-Methoxy-6-all-trans-polyprenyl-1,4-benzoquinol <=> 5-Methoxy-2-methyl-3-(all-trans-polyprenyl)benzene-1,4-diol. S-Adenosyl-L-methionine + 2-Methoxy-6-all-trans-polyprenyl-1,4-benzoquinol <=> S-Adenosyl-L-homocysteine + 5-Methoxy-2-methyl-3-(all-trans-polyprenyl)benzene-1,4-diol (R09737, EC 2.1.1.201). Catalysed by demethylmenaquinone methyltransferase / 2-methoxy-6-polyprenyl-1,4-benzoquinol methylase: BFG52_01560.
Step 8: 5-Methoxy-2-methyl-3-(all-trans-polyprenyl)benzene-1,4-diol <=> 3-Demethylubiquinol. 5-Methoxy-2-methyl-3-(all-trans-polyprenyl)benzene-1,4-diol + Reduced acceptor + Oxygen <=> 3-Demethylubiquinol + Acceptor + H2O (R12067, EC 1.14.99.60). Catalysed by 3-demethoxyubiquinol 3-hydroxylase: BFG52_09375.
Step 9: 3-Demethylubiquinol <=> Ubiquinol. S-Adenosyl-L-methionine + 3-Demethylubiquinol <=> S-Adenosyl-L-homocysteine + Ubiquinol (R12657, EC 2.1.1.64). Catalysed by 2-polyprenyl-6-hydroxyphenyl methylase / 3-demethylubiquinone-9 3-methyltransferase: BFG52_00455.

Ornithine-ammonia cycle (module M00978, partly present)
Step 1: Ammonia <=> L-Glutamine. ATP + L-Glutamate + Ammonia <=> ADP + Orthophosphate + L-Glutamine (R00253, EC 6.3.1.2). Catalysed by glutamine synthetase: BFG52_09130.
Step 2: L-Glutamine <=> Carbamoyl phosphate. 2 ATP + L-Glutamine + HCO3- + H2O <=> 2 ADP + Orthophosphate + L-Glutamate + Carbamoyl phosphate (R00575, EC 6.3.5.5). Catalysed by carbamoyl-phosphate synthase large subunit: BFG52_04715; carbamoyl-phosphate synthase small subunit: BFG52_04720.
Step 3: Carbamoyl phosphate <=> L-Citrulline. Carbamoyl phosphate + L-Ornithine <=> Orthophosphate + L-Citrulline (R01398, EC 2.1.3.3). Catalysed by ornithine carbamoyltransferase: BFG52_10065.
Step 4: L-Citrulline <=> N-(L-Arginino)succinate. ATP + L-Citrulline + L-Aspartate <=> AMP + Diphosphate + N-(L-Arginino)succinate (R01954, EC 6.3.4.5). Catalysed by argininosuccinate synthase: BFG52_12280.
Step 5: N-(L-Arginino)succinate <=> L-Arginine. N-(L-Arginino)succinate <=> Fumarate + L-Arginine (R01086, EC 4.3.2.1). Catalysed by argininosuccinate lyase: BFG52_15165.
Step 6: L-Arginine <=> CO2 + Ammonia. Reaction R13308. No gene is listed for this step.

Pantothenate biosynthesis, valine/L-aspartate => pantothenate (module M00119, partly present)
Step 1: L-Valine <=> 3-Methyl-2-oxobutanoic acid. Reaction R01214 (BFG52_03215), as in step 5 of module M00019.
Step 2: 3-Methyl-2-oxobutanoic acid <=> 2-Dehydropantoate. 5,10-Methylenetetrahydrofolate + 3-Methyl-2-oxobutanoic acid + H2O <=> Tetrahydrofolate + 2-Dehydropantoate (R01226, EC 2.1.2.11). Catalysed by 3-methyl-2-oxobutanoate hydroxymethyltransferase: BFG52_12955.
Step 3: 2-Dehydropantoate <=> (R)-Pantoate. Reaction R02472. No gene is listed for this step.
Step 4: New starting compound: L-Aspartate <=> beta-Alanine. L-Aspartate <=> beta-Alanine + CO2 (R00489, EC 4.1.1.11). Catalysed by aspartate 1-decarboxylase: BFG52_04975.
Step 5: (R)-Pantoate + beta-Alanine <=> Pantothenate. ATP + (R)-Pantoate + beta-Alanine <=> AMP + Diphosphate + Pantothenate (R02473, EC 6.3.2.1). Catalysed by pantoate--beta-alanine ligase: BFG52_12950.

C10-C20 isoprenoid biosynthesis, bacteria (module M00364, partly present)
Step 1: Dimethylallyl diphosphate + Isopentenyl diphosphate <=> Geranyl diphosphate. Dimethylallyl diphosphate + Isopentenyl diphosphate <=> Diphosphate + Geranyl diphosphate (R01658, EC 2.5.1.1). Catalysed by farnesyl diphosphate synthase: BFG52_04575.
Step 2: Geranyl diphosphate + Isopentenyl diphosphate <=> trans,trans-Farnesyl diphosphate. Geranyl diphosphate + Isopentenyl diphosphate <=> Diphosphate + trans,trans-Farnesyl diphosphate (R02003, EC 2.5.1.10). Catalysed by farnesyl diphosphate synthase: BFG52_04575.
Step 3: trans,trans-Farnesyl diphosphate + Isopentenyl diphosphate <=> Geranylgeranyl diphosphate. Reaction R02061. No gene is listed for this step.

dTDP-L-Rha biosynthesis, Glc-1P => dTDP-L-Rha (module M00793, partly present)
Step 1: D-Glucose 1-phosphate <=> dTDP-glucose. dTTP + D-Glucose 1-phosphate <=> Diphosphate + dTDP-glucose (R02328, EC 2.7.7.24). Catalysed by glucose-1-phosphate thymidylyltransferase: BFG52_00540.
Step 2: dTDP-glucose <=> dTDP-4-oxo-6-deoxy-D-glucose. dTDP-glucose <=> dTDP-4-oxo-6-deoxy-D-glucose + H2O (R06513, EC 4.2.1.46). Catalysed by dTDP-glucose 4,6-dehydratase: BFG52_00535.
Step 3: dTDP-4-oxo-6-deoxy-D-glucose <=> dTDP-4-dehydro-beta-L-rhamnose. Reaction R06514. No gene is listed for this step.
Step 4: dTDP-4-dehydro-beta-L-rhamnose <=> dTDP-L-rhamnose. Reaction R02777. No gene is listed for this step.

Further reactions
* 3-Oxo-OPC8-CoA <=> OPC6-CoA. OPC6-CoA + Acetyl-CoA <=> CoA + 3-Oxo-OPC8-CoA (R07891, EC 2.3.1.16). Catalysed by acetyl-CoA acyltransferase: fadA (BFG52_14975).
* 3-Oxo-OPC6-CoA <=> OPC4-CoA. OPC4-CoA + Acetyl-CoA <=> CoA + 3-Oxo-OPC6-CoA (R07895, EC 2.3.1.16). Catalysed by acetyl-CoA acyltransferase: fadA.
* 3-Oxo-OPC4-CoA <=> (+)-7-Isojasmonic acid CoA. (+)-7-Isojasmonic acid CoA + Acetyl-CoA <=> CoA + 3-Oxo-OPC4-CoA (R07899, EC 2.3.1.16). Catalysed by acetyl-CoA acyltransferase: fadA.
* Acetyl-CoA <=> Acetoacetyl-CoA. 2 Acetyl-CoA <=> CoA + Acetoacetyl-CoA (R00238, EC 2.3.1.16, 2.3.1.9). Catalysed by acetyl-CoA C-acetyltransferase: BFG52_03410, BFG52_05255, BFG52_06315; acetyl-CoA acyltransferase: fadA.
* Chorismate <=> Isochorismate (R01717, EC 5.4.4.2). Catalysed by isochorismate synthase: BFG52_10840.
* 2-Phosphoglycolate <=> Glycolate. 2-Phosphoglycolate + H2O <=> Glycolate + Orthophosphate (R01334, EC 3.1.3.18). Catalysed by phosphoglycolate phosphatase: BFG52_02575, BFG52_13870, BFG52_15095.
* Hydrogen peroxide <=> Oxygen. 2 Hydrogen peroxide <=> Oxygen + 2 H2O (R00009, EC 1.11.1.6). Catalysed by catalase: BFG52_13860.
* Glycine <=> L-Serine. 5,10-Methylenetetrahydrofolate + Glycine + H2O <=> Tetrahydrofolate + L-Serine (R00945, EC 2.1.2.1). Catalysed by glycine hydroxymethyltransferase: glyA (BFG52_04300).
* Hydroxypyruvate <=> D-Glycerate. D-Glycerate + NAD+ <=> Hydroxypyruvate + NADH + H+ (R01388, EC 1.1.1.81). Catalysed by glyoxylate/hydroxypyruvate/2-ketogluconate reductase: BFG52_06600.
* Hydroxypyruvate <=> D-Glycerate. D-Glycerate + NADP+ <=> Hydroxypyruvate + NADPH + H+ (R01392, EC 1.1.1.79, 1.1.1.81). Catalysed by glyoxylate/hydroxypyruvate/2-ketogluconate reductase: BFG52_06600.
* Glycine <=> Ammonia. Glycine + Tetrahydrofolate + NAD+ <=> 5,10-Methylenetetrahydrofolate + Ammonia + CO2 + NADH + H+ (R01221, EC 1.4.1.27). Catalysed by dihydrolipoyl dehydrogenase: BFG52_00685, BFG52_04950, BFG52_05135, BFG52_12750; glycine cleavage system H protein: BFG52_08595.
* Demethylmenaquinol <=> Menaquinol. Demethylmenaquinol + S-Adenosyl-L-methionine <=> Menaquinol + S-Adenosyl-L-homocysteine (R09736, EC 2.1.1.163). Catalysed by demethylmenaquinone methyltransferase / 2-methoxy-6-polyprenyl-1,4-benzoquinol methylase: BFG52_01560.
* D-Mannose 6-phosphate <=> D-Mannose 1-phosphate (R01818, EC 5.4.2.8). Catalysed by phosphomannomutase: BFG52_00610; phosphomannomutase / phosphoglucomutase: BFG52_12515.
* Anthraniloyl-CoA <=> 2-Methylquinolin-4-ol. Anthraniloyl-CoA + 2 Malonyl-CoA <=> 2-Methylquinolin-4-ol + 3 CO2 + 3 CoA (R12049, EC 2.3.1.-). Catalysed by acyl carrier protein: BFG52_03155, BFG52_13645, BFG52_13650.
* Indoleglycerol phosphate <=> Indole. Indoleglycerol phosphate <=> Indole + D-Glyceraldehyde 3-phosphate (R02340, EC 4.2.1.20). Catalysed by tryptophan synthase alpha chain: BFG52_07120, BFG52_13290; tryptophan synthase beta chain: BFG52_03390, BFG52_07115.
* L-Methionine <=> S-Adenosyl-L-methionine. Orthophosphate + Diphosphate + S-Adenosyl-L-methionine <=> ATP + L-Methionine + H2O (R00177, EC 2.5.1.6). Catalysed by S-adenosylmethionine synthetase: BFG52_06800.
* L-Arogenate <=> L-Phenylalanine. L-Arogenate <=> L-Phenylalanine + H2O + CO2 (R00691, EC 4.2.1.51). Catalysed by chorismate mutase / prephenate dehydratase: BFG52_10310.
* L-Glutamate + L-Cysteine => gamma-L-Glutamyl-L-cysteine. ATP + L-Glutamate + L-Cysteine <=> ADP + Orthophosphate + gamma-L-Glutamyl-L-cysteine (R00894, EC 6.3.2.2). Catalysed by glutamate---cysteine ligase: BFG52_16055.
* trans,trans-Farnesyl diphosphate <=> di-trans,poly-cis-Undecaprenyl diphosphate. trans,trans-Farnesyl diphosphate + 8 Isopentenyl diphosphate <=> di-trans,poly-cis-Undecaprenyl diphosphate + 8 Diphosphate (R06447, EC 2.5.1.31). Catalysed by undecaprenyl diphosphate synthase: BFG52_10020.
* trans,trans-Farnesyl diphosphate <=> all-trans-Octaprenyl diphosphate. trans,trans-Farnesyl diphosphate + 5 Isopentenyl diphosphate <=> all-trans-Octaprenyl diphosphate + 5 Diphosphate (R09248, EC 2.5.1.90). Catalysed by octaprenyl-diphosphate synthase: BFG52_04150.
* Acyl-carrier protein + Malonyl-CoA <=> Malonyl-[acyl-carrier protein]. Malonyl-CoA + Acyl-carrier protein <=> CoA + Malonyl-[acyl-carrier protein] (R01626, EC 2.3.1.39). Catalysed by [acyl-carrier-protein] S-malonyltransferase: BFG52_03145.
* Acetyl-CoA <=> Malonyl-CoA. ATP + Acetyl-CoA + HCO3- <=> ADP + Orthophosphate + Malonyl-CoA (R00742, EC 6.4.1.2). Catalysed by acetyl-CoA carboxylase, biotin carboxylase subunit: BFG52_10140; acetyl-CoA carboxylase carboxyl transferase subunit alpha: BFG52_12845; acetyl-CoA carboxylase carboxyl transferase subunit beta: BFG52_13285; acetyl-CoA carboxylase biotin carboxyl carrier protein: BFG52_10135; acetyl-CoA/propionyl-CoA/long-chain acyl-CoA carboxylase, biotin carboxylase, biotin carboxyl carrier protein: BFG52_02260.
